# Cardiolipin Biosynthesis CL(i-13:0/18:2(9Z,11Z)/i-15:0/a-25:0) (SMP0055105, PW056013)

Organism: Homo sapiens
Category: Disease

## Description
Cardiolipin (CL) is an important component of the inner mitochondrial membrane where it constitutes about 20% of the total lipid composition. It is essential for the optimal function of numerous enzymes that are involved in mitochondrial energy metabolism. (Wikipedia) Cardiolipin biosynthesis occurs mainly in the mitochondria, but there also exists an alternative synthesis route for CDP-diacylglycerol that takes place in the endoplasmic reticulum. This second route may supplement this pathway. All membrane-localized enzymes are coloured dark green in the image. First, dihydroxyacetone phosphate (or glycerone phosphate) from glycolysis is used by the cytosolic enzyme glycerol-3-phosphate dehydrogenase [NAD(+)] to synthesize sn-glycerol 3-phosphate. Second, the mitochondrial outer membrane enzyme glycerol-3-phosphate acyltransferase esterifies an acyl-group to the sn-1 position of sn-glycerol 3-phosphate to form 1-acyl-sn-glycerol 3-phosphate (lysophosphatidic acid or LPA). Third, the enzyme 1-acyl-sn-glycerol-3-phosphate acyltransferase converts LPA into phosphatidic acid (PA or 1,2-diacyl-sn-glycerol 3-phosphate) by esterifying an acyl-group to the sn-2 position of the glycerol backbone. PA is then transferred to the inner mitochondrial membrane to continue cardiolipin synthesis. Fourth, magnesium-dependent phosphatidate cytidylyltransferase catalyzes the conversion of PA into CDP-diacylglycerol. Fifth, CDP-diacylglycerol--glycerol-3-phosphate 3-phosphatidyltransferase synthesizes phosphatidylglycerophosphate (PGP). Sixth, phosphatidylglycerophosphatase and protein-tyrosine phosphatase dephosphorylates PGP to form phosphatidylglycerol (PG). Last, cardiolipin synthase catalyzes the synthesis of cardiolipin by transferring a phosphatidyl group from a second CDP-diacylglycerol to PG. It requires a divalent metal cation cofactor. Newly synthesized cardiolipins undergo remodeling, a process carried out by the enzyme tafazzin. A mutated tafazzin gene disrupts this post-synthetic remodeling and causes Barth syndrome (BTHS), an X-linked human disease (PMID: 16973164). BTHS patients seem to lack acyl specificity and consequently, many potential cardiolipin species can exist (PMID: 16226238).

## Reactions and transport
1. NADH + Dihydroxyacetone phosphate + Hydrogen Ion => NAD + Glycerol 3-phosphate; enzyme: Glycerol-3-phosphate dehydrogenase [NAD(+)], cytoplasmic (GPD1)
2. Isotridecanoyl-CoA + Glycerol 3-phosphate => Coenzyme A + LPA(i-13:0/0:0); enzyme: Glycerol-3-phosphate acyltransferase 1, mitochondrial (GPAM)
3. LPA(i-13:0/0:0) + (9Z,11Z)-Octadecadienoyl-CoA => PA(i-13:0/18:2(9Z,11Z)) + Coenzyme A; enzyme: 1-acyl-sn-glycerol-3-phosphate acyltransferase epsilon (AGPAT5)
4. PA(i-13:0/18:2(9Z,11Z)) + Cytidine triphosphate => CDP-DG(i-13:0/18:2(9Z,11Z)) + Pyrophosphate; enzyme: Phosphatidate cytidylyltransferase 2 (CDS2); EC 2.7.7.41
5. CDP-DG(i-13:0/18:2(9Z,11Z)) + Glycerol 3-phosphate => Cytidine monophosphate + PGP(i-13:0/18:2(9Z,11Z)); enzyme: CDP-diacylglycerol--glycerol-3-phosphate 3-phosphatidyltransferase, mitochondrial (PGS1); EC 2.7.8.5
6. Water + PGP(i-13:0/18:2(9Z,11Z)) => PG(i-13:0/18:2(9Z,11Z)) + Phosphate; enzyme: Phosphatidylglycerophosphatase and protein-tyrosine phosphatase 1 (PTPMT1)
7. CDP-DG(i-15:0/a-25:0) + PG(i-13:0/18:2(9Z,11Z)) => Cytidine monophosphate + CL(i-13:0/18:2(9Z,11Z)/i-15:0/a-25:0); enzyme: Cardiolipin synthase (CRLS1)

## Linked pathways
Glycolysis via Dihydroxyacetone phosphate

## Proteins
Phosphatidate cytidylyltransferase 2 (CDS2, O95674); Cardiolipin synthase (CRLS1, Q9UJA2); CDP-diacylglycerol--glycerol-3-phosphate 3-phosphatidyltransferase, mitochondrial (PGS1, Q32NB8); Glycerol-3-phosphate acyltransferase 1, mitochondrial (GPAM, Q9HCL2); Glycerol-3-phosphate dehydrogenase [NAD(+)], cytoplasmic (GPD1, P21695); Phosphatidylglycerophosphatase and protein-tyrosine phosphatase 1 (PTPMT1, Q8WUK0); 1-acyl-sn-glycerol-3-phosphate acyltransferase epsilon (AGPAT5, Q9NUQ2)

## Metabolites
(9Z,11Z)-Octadecadienoyl-CoA; CDP-DG(i-13:0/18:2(9Z,11Z)); CDP-DG(i-15:0/a-25:0); CL(i-13:0/18:2(9Z,11Z)/i-15:0/a-25:0); Coenzyme A; Cytidine monophosphate; Cytidine triphosphate; Dihydroxyacetone phosphate; Glycerol 3-phosphate; Hydrogen Ion; Isotridecanoyl-CoA; LPA(i-13:0/0:0); NAD; NADH; PA(i-13:0/18:2(9Z,11Z)); PG(i-13:0/18:2(9Z,11Z)); PGP(i-13:0/18:2(9Z,11Z)); Phosphate; Pyrophosphate; Water

## References
PMID 16678169, PMID 21173190, PMID 22409430, PMID 18238778, PMID 16460752, PMID 24549054, PMID 7772607, PMID 14702039, PMID 17974005